Cardiolipin Biosynthesis CL(22:5(7Z,10Z,13Z,16Z,19Z)/20:3(11Z,14Z,17Z)/18:0/20:4(5Z,8Z,11Z,14Z)) (SMP0334740)

Organism: Mus musculus
Category: Metabolite Pathway / Metabolic

Summary:
Cardiolipin (CL) is an important component of the inner mitochondrial membrane where it constitutes about 20% of the total lipid composition. It is essential for the optimal function of numerous enzymes that are involved in mitochondrial energy metabolism (Wikipedia). Cardiolipin biosynthesis occurs mainly in the mitochondria, but there also exists an alternative synthesis route for CDP-diacylglycerol that takes place in the endoplasmic reticulum. This second route may supplement this pathway. All membrane-localized enzymes are coloured dark green in the image. First, dihydroxyacetone phosphate (or glycerone phosphate) from glycolysis is used by the cytosolic enzyme glycerol-3-phosphate dehydrogenase [NAD(+)] to synthesize sn-glycerol 3-phosphate. Second, the mitochondrial outer membrane enzyme glycerol-3-phosphate acyltransferase esterifies an acyl-group to the sn-1 position of sn-glycerol 3-phosphate to form 1-acyl-sn-glycerol 3-phosphate (lysophosphatidic acid or LPA). Third, the enzyme 1-acyl-sn-glycerol-3-phosphate acyltransferase converts LPA into phosphatidic acid (PA or 1,2-diacyl-sn-glycerol 3-phosphate) by esterifying an acyl-group to the sn-2 position of the glycerol backbone. PA is then transferred to the inner mitochondrial membrane to continue cardiolipin synthesis. Fourth, magnesium-dependent phosphatidate cytidylyltransferase catalyzes the conversion of PA into CDP-diacylglycerol. Fifth, CDP-diacylglycerol--glycerol-3-phosphate 3-phosphatidyltransferase synthesizes phosphatidylglycerophosphate (PGP). Sixth, phosphatidylglycerophosphatase and protein-tyrosine phosphatase dephosphorylates PGP to form phosphatidylglycerol (PG). Last, cardiolipin synthase catalyzes the synthesis of cardiolipin by transferring a phosphatidyl group from a second CDP-diacylglycerol to PG. It requires a divalent metal cation cofactor.

Reactions among these elements:
1. Dihydroxyacetone phosphate + NADH => Glycerol 3-phosphate + NAD; catalyst: Glycerol-3-phosphate dehydrogenase [NAD(+)], cytoplasmic (Gpd1)
2. Clupanodonoyl-CoA + Glycerol 3-phosphate => Coenzyme A + LysoPA(22:5(7Z,10Z,13Z,16Z,19Z)/0:0); catalyst: Glycerol-3-phosphate acyltransferase (Gpam)

Proteins:
Glycerol-3-phosphate dehydrogenase [NAD(+)], cytoplasmic (Gpd1, P13707); Glycerol-3-phosphate dehydrogenase [NAD(+)], cytoplasmic (Gpd1, Q5DTS5); 1-Acyl-sn-glycerol-3-phosphate acyltransferase epsilon (Agpat5, Q9D1E8); 1-acyl-sn-glycerol-3-phosphate acyltransferase epsilon (Agpat5, Q8CGN6); Phosphatidate cytidylyltransferase 2 (Cds2, Q99L43); Phosphatidate cytidylyltransferase 2 (Cds2, Q6NSU1); CDP-diacylglycerol--glycerol-3-phosphate 3-phosphatidyltransferase, mitochondrial (Pgs1, Q8BHF7); CDP-diacylglycerol--glycerol-3-phosphate 3-phosphatidyltransferase, mitochondrial (Pgs1, Q8R4R7); Phosphatidylglycerophosphatase and protein-tyrosine phosphatase 1 (Ptpmt1, Q66GT5); Phosphatidylglycerophosphatase and protein-tyrosine phosphatase 1 (Ptpmt1, Q9D622); Glycerol-3-phosphate acyltransferase; Cardiolipin synthase

Genes in the diagram:
Gpam, Crls1

Metabolites:
CDP-DG(18:0/20:4(5Z,8Z,11Z,14Z)); Clupanodonoyl-CoA; Coenzyme A; Cytidine monophosphate; Cytidine triphosphate; Dihydroxyacetone phosphate; Eicosatrienoyl-CoA; Glycerol 3-phosphate; Hydrogen Ion; LysoPA(22:5(7Z,10Z,13Z,16Z,19Z)/0:0); NAD; NADH; PG(16:0/16:0); Phosphate; Pyrophosphate; Water

References:
PMID 3027100, PMID 3755721, PMID 3015943, PMID 1721057, PMID 16682971, PMID 16141072